AGORA 1.03 Coprobacillus sp. D7: Glutamate metabolism
Organism: Coprobacillus sp. D7
4 reactions and 7 genes.

1. glutamate racemase, EC 5.1.1.3
   D-Glutamate ⇌ L-glutamate(1-)  (cytosol)
   Genes: 556270.3.peg.1271 or 556270.3.peg.1462

2. Glutamine Synthetase, EC 6.3.1.2
   ATP + L-glutamate(1-) + Ammonium → ADP + L-glutamine + H+ + phosphate  (cytosol)
   Genes: 556270.3.peg.574

3. L-Glutamate:NADP+ oxidoreductase (transaminating)
   2 L-glutamate(1-) + NADP+ ⇌ 2-Oxoglutarate + L-glutamine + H+ + NADPH  (cytosol)
   Genes: 556270.3.peg.2710 and 556270.3.peg.2711 and 556270.3.peg.2746

4. glutamate dehydrogenase (NADP), EC 1.4.1.13, 1.4.1.3, 1.4.1.4
   L-glutamate(1-) + H2O + NADP+ ⇌ 2-Oxoglutarate + H+ + NADPH + Ammonium  (cytosol)
   Genes: 556270.3.peg.1074

Genes: 556270.3.peg.574, 556270.3.peg.1074, 556270.3.peg.2710, 556270.3.peg.2711, 556270.3.peg.2746, 556270.3.peg.1271, 556270.3.peg.1462